Amino sugar and nucleotide sugar metabolism in Chlamydomonas reinhardtii
Subsystem of iCre1355_auto (FarukEfe/McMasterU-iGEM-2025-Modelling), a genome-scale metabolic model of Chlamydomonas reinhardtii. It holds 10 reactions and 11 genes.

reaction | equation | compartment | EC | gene rule | PMID
UA4E: UDP-L-arabinose 4-epimerase | UDP-D-xylose <=> UDP-L-arabinose | cytosol | 5.1.3.5 | Cre09.g401022.t1.2 | -
UAD: UDP-L-arabinose degradation | UDP-L-arabinose + H2O => L-Arabinose + UDP + H+ | cytosol | - | - | -
AAPT: ATP:L-arabinose 1-phosphotransferase | ATP + L-Arabinose => ADP + beta-L-Arabinose 1-phosphate + H+ | cytosol | 2.7.1.46 | Cre03.g185300.t1.2 | -
UMPU: UTP:UTP-monosaccharide-1-phosphate uridylyltransferase | UDP + beta-L-Arabinose 1-phosphate + H+ => Phosphate + UDP-L-arabinose | cytosol | 2.7.7.37 | Cre07.g345300.t1.1 or Cre16.g696000.t1.2 or Cre14.g621751.t1.1 | -
UDPGALOR: UDP-D-galactose:NAD+ 6-oxidoreductase | UDP-galactose + 2 Nicotinamide adenine dinucleotide + H2O => UDP-D-galacturonate + 2 Nicotinamide adenine dinucleotide - reduced + 3 H+ | cytosol | 1.1.1.- | Cre14.g630400.t1.2 | -
ACGAMPM: N-Acetyl-D-glucosamine 1-phosphate 1,6-phosphomutase | N-Acetyl-D-glucosamine 6-phosphate <=> N-Acetyl-D-glucosamine 1-phosphate | cytosol | 5.4.2.3 | Cre08.g379700.t1.2 | -
UDPACGLP: UTP:N-acetyl-alpha-D-glucosamine-1-phosphate uridylyltransferase | UTP + N-Acetyl-D-glucosamine 1-phosphate + H+ <=> Diphosphate + UDP-N-acetyl-D-glucosamine | cytosol | 2.7.7.23 | Cre07.g345300.t1.1 or Cre16.g696000.t1.2 or Cre14.g621751.t1.1 | -
G6PDA: D-glucosamine-6-phosphate aminohydrolase (ketol isomerizing) | D-Glucosamine 6-phosphate + H2O <=> beta-D-Fructose 6-phosphate + Ammonium | cytosol | 3.5.99.6 | Cre01.g034400.t1.1 or Cre08.g370650.t1.2 | -
GF6PTA: L-glutamine:D-fructose-6-phosphate isomerase (deaminating) | L-Glutamine + beta-D-Fructose 6-phosphate => L-Glutamate + D-Glucosamine 6-phosphate | cytosol | 2.6.1.16 | Cre08.g375500.t1.2 | -
ACGAM6PSi: acetyl-CoA:D-glucosamine-6-phosphate N-acetyltransferase | Acetyl-CoA + D-Glucosamine 6-phosphate => Coenzyme A + N-Acetyl-D-glucosamine 6-phosphate + H+ | cytosol | - | Cre12.g560200.t1.2 | -